Path2Models BMID000000141480: Benzoate degradation
Organism: Bordetella pertussis (strain CS)
12 reactions and 27 genes.
The model assigns no subsystems; reactions are grouped by the KEGG pathway of their KEGG reaction, so a group may be only a fragment of its pathway. Arrows are two-way because the pipeline did not curate directions.

1. (S)-3-Hydroxybutanoyl-CoA hydro-lyase, EC 4.2.1.-, 4.2.1.116, 4.2.1.17, 4.2.1.55
   H2O + crotonoyl-CoA(4-) ⇌ (S)-3-hydroxybutanoyl-CoA(4-)  (intracellular)
   Genes: BPTD_0028 or BPTD_0143 or BPTD_3159 or BPTD_3236 or BPTD_3261 or BPTD_0634 or BPTD_3651

2. (S)-3-Hydroxybutanoyl-CoA:NADP+ oxidoreductase, EC 1.1.1.157, 1.1.1.35
   H(+) + acetoacetyl-CoA(4-) + NADPH ⇌ (S)-3-hydroxybutanoyl-CoA(4-) + NADP(+)  (intracellular)
   Genes: BPTD_0215 or BPTD_0676

3. Acetyl-CoA:acetyl-CoA C-acetyltransferase, EC 2.3.1.16, 2.3.1.9
   CoA + acetoacetyl-CoA(4-) ⇌ 2 acetyl-CoA(4-)  (intracellular)
   Genes: BPTD_0327 or BPTD_0437 or BPTD_0486 or BPTD_0675 or BPTD_2027 or BPTD_2066

4. 4-Hydroxybenzoyl-CoA hydrolase, EC 3.1.2.23
   H2O + 4-hydroxybenzoyl-CoA(4-) ⇌ H(+) + CoA + 4-hydroxybenzoate  (intracellular)
   Genes: BPTD_0307

5. 4-Hydroxybenzoate:CoA ligase (AMP-forming), EC 6.2.1.27
   diphosphate(3-) + AMP + 4-hydroxybenzoyl-CoA(4-) ⇌ CoA + 4-hydroxybenzoate + ATP  (intracellular)
   Genes: BPTD_0307

6. benzene,NADH:oxygene 1,2-oxidoreductase, EC 1.14.12.3
   H(+) + NADH(2-) + benzene + dioxygen ⇌ cis-1,2-dihydrobenzene-1,2-diol + NAD(+)  (intracellular)
   Genes: BPTD_0594 or BPTD_0595

7. 4-Carboxymuconolactone carboxy-lyase, EC 4.1.1.44
   H(+) + 2-(carboxylatomethyl)-5-oxo-2,5-dihydro-2-furoate(2-) ⇌ CO(2) + 5-oxo-4,5-dihydro-2-furylacetate  (intracellular)
   Genes: BPTD_0298

8. 4-carboxymethylbut-3-en-4-olide enol-lactonohydrolase, EC 3.1.1.24
   H2O + 5-oxo-4,5-dihydro-2-furylacetate ⇌ H(+) + 3-oxoadipate  (intracellular)
   Genes: BPTD_0223

9. Succinyl-CoA:3-oxoadipate CoA-transferase, EC 2.8.3.6
   3-oxoadipate + succinyl-CoA(5-) ⇌ 3-oxoadipyl-CoA(5-) + succinate(2-)  (intracellular)
   Genes: BPTD_0219 or BPTD_0220 or BPTD_1766 or BPTD_1767

10. 5-oxo-2,5-dihydrofuran-2-acetate delta3-delat2-isomerase, EC 5.3.3.4
   5-oxo-2,5-dihydro-2-furylacetate ⇌ 5-oxo-4,5-dihydro-2-furylacetate  (intracellular)
   Genes: BPTD_0221

11. 2,3-dihydroxybenzoate carboxy-lyase, EC 4.1.1.46
   H(+) + 2,3-dihydroxybenzoate ⇌ CO(2) + catechol  (intracellular)
   Genes: BPTD_0587

12. R03966, EC 5.3.2.-, 5.3.2.6
   (3E)-2-oxohex-3-enedioate ⇌ (3E)-2-oxohex-3-enedioate  (intracellular)
   Genes: BPTD_0553